One subsystem of 763034.3 (emmamglass/ProbioticsAndWomensHealth), a genome-scale metabolic model of Bacteroides fluxus YIT 12057: 17 reactions and 13 genes.
The model file names no subsystems; reactions are grouped by the subsystem or pathway that their identifiers have in BiGG, VMH, KEGG or MetaCyc, so a group may be only a fragment of its pathway.
The model names genes by KEGG entries, such as muc:MuYL_1012. These are probably homologs, not this organism's own genes.

1. 5-Formyltetrahydrofolate:L-glutamate N-formiminotransferase, EC 2.1.2.5
   5-Formyltetrahydrofolate + L-Glutamate → N-Formyl-L-glutamate + H+ + Tetrahydrofolate  (cytosol)
   Genes: muc:MuYL_1012 or bun:Bun01g_11760

2. N2-Formyl-N1-(5-phospho-D-ribosyl)glycinamide formyltransferase, EC 2.1.2.2
   2 H+ + Tetrahydrofolate + N-Formyl-GAR ⇌ GAR + H2O + 5-10-Methenyltetrahydrofolate  (cytosol)
   Genes: bun:Bun01g_28480 or bcel:BcellWH2_02475

3. 5-Formiminotetrahydrofolate ammonia-lyase (cyclizing), EC 4.3.1.4
   5-Formiminotetrahydrofolate + 2 H+ ⇌ 5-10-Methenyltetrahydrofolate + NH3  (cytosol)
   Genes: muc:MuYL_1012

4. Methenyltetrahydrofolate Cyclohydrolase, EC 3.5.4.9
   10-Formyltetrahydrofolate + H+ ⇌ H2O + 5-10-Methenyltetrahydrofolate  (cytosol)
   Genes: bcae:A4V03_12085

5. Methylenetetrahydrofolate Dehydrogenase (Nadp+), EC 1.5.1.5
   NADPH + 5-10-Methenyltetrahydrofolate ⇌ NADP + 5-10-Methylenetetrahydrofolate  (cytosol)
   Genes: bcae:A4V03_12085

6. 5-Methyltetrahydrofolate:Nad+ Oxidoreductase, EC 1.5.1.20
   NADH + H+ + 5-10-Methylenetetrahydrofolate ⇌ NAD + 5-Methyltetrahydrofolate  (cytosol)
   Genes: bhl:Bache_1154

7. 5,10-methylenetetrahydrofolate reductase (FADH)-(NADP), EC 1.5.1.20
   NADPH + H+ + 5-10-Methylenetetrahydrofolate ⇌ NADP + 5-Methyltetrahydrofolate  (cytosol)
   Genes: bhl:Bache_1154

8. 10-Formyltetrahydrofolate:L-methionyl-tRNA N-formyltransferase, EC 2.1.2.9
   L-Methionyl-tRNA + 10-Formyltetrahydrofolate ⇌ N-Formylmethionyl-tRNA + H+ + Tetrahydrofolate  (cytosol)
   Genes: exm:U719_10860 or srb:P148_SR1C001G0826 or bhl:Bache_0051

9. Formate--Tetrahydrofolate Ligase, EC 6.3.4.3
   ATP + Formate + Tetrahydrofolate ⇌ ADP + Phosphate + 10-Formyltetrahydrofolate  (cytosol)
   Genes: bhl:Bache_2476

10. 5,6,7,8-Tetrahydrofolate:Nadp+ Oxidoreductase, EC 1.5.1.3
   Folate + 2 NADPH + 2 H+ ⇌ 2 NADP + Tetrahydrofolate  (cytosol)
   Genes: bun:Bun01g_37520

11. 5,6,7,8-tetrahydrofolate:NADP+ oxidoreductase, EC 1.5.1.3
   NADP + Tetrahydrofolate ⇌ NADPH + H+ + Dihydrofolate  (cytosol)
   Genes: bun:Bun01g_37520

12. Dihydrofolate:NAD+ oxidoreductase, EC 1.5.1.3
   NAD + Dihydrofolate ⇌ NADH + H+ + Folate  (cytosol)
   Genes: bun:Bun01g_37520

13. 5,6,7,8-Tetrahydrofolate:NAD+ oxidoreductase, EC 1.5.1.3
   2 NAD + Tetrahydrofolate ⇌ 2 NADH + 2 H+ + Folate  (cytosol)
   Genes: bun:Bun01g_37520

14. Dihydrofolate:NADP+ oxidoreductase, EC 1.5.1.3
   NADP + Dihydrofolate ⇌ NADPH + H+ + Folate  (cytosol)
   Genes: bun:Bun01g_37520

15. 5,6,7,8-Tetrahydrofolate:NAD+ oxidoreductase, EC 1.5.1.3
   NADH + H+ + Dihydrofolate ⇌ NAD + Tetrahydrofolate  (cytosol)
   Genes: bun:Bun01g_37520

16. RXN-6321, EC 2.1.2.10
   H+ + 5-Formyltetrahydrofolate → H2O + 5-10-Methenyltetrahydrofolate  (cytosol)
   Genes: bun:Bun01g_20810

17. 5-Formyltetrahydrofolate Cyclo-Ligase, EC 6.3.3.2
   ATP + 5-Formyltetrahydrofolate → ADP + Phosphate + 5-10-Methenyltetrahydrofolate  (cytosol)
   Genes: bun:Bun01g_17170

Subsystem: One carbon pool by folate